Glutathione metabolism in Streptococcus agalactiae GB00206
Subsystem of AGORA2 Streptococcus agalactiae GB00206, a genome-scale metabolic model of Streptococcus agalactiae GB00206, version 2.01. It holds 5 reactions and 6 genes.

- L-cysteinylglycine + H2O => L-cysteine + Glycine in the cytosol. Alanyl Aminopeptidase (Cys-Gly) (EC 3.4.11.1, 3.4.11.2, 3.4.11.23, 3.4.13.-, 3.4.13.18), encoded by (SAG0316_RS115445 or QOR44_RS04050 [WP_000631567.1]) or SAG0316_RS121320.
- ATP + L-cysteine + L-glutamate => ADP + gamma-L-Glutamyl-L-cysteine + H+ + phosphate in the cytosol. Gamma-Glutamylcysteine Synthetase (EC 6.3.2.2), encoded by SAG0316_RS114905.
- ATP + gamma-L-Glutamyl-L-cysteine + Glycine => ADP + Reduced glutathione + H+ + phosphate in the cytosol. Glutathione Synthetase (EC 6.3.2.3), encoded by SAG0316_RS114905.
- 2 Reduced glutathione + NADP+ <=> Oxidized glutathione + H+ + NADPH in the cytosol. glutathione disulfide reductase (EC 1.8.1.7), encoded by SAG0316_RS119280.
- N1,N8-Bis(glutathionyl)spermidine + Hydroperoxide <=> H2O + ROH + Trypanothione disulfide in the cytosol. trypanothione:hydroperoxide oxidoreductase, encoded by WP_000060540.1.